Ubiquinone and other terpenoid-quinone biosynthesis in Limosilactobacillus reuteri
Subsystem of Limosilactobacillus reuteri KUB-AC5 GSMM (r-kasidit/synbio-tutorial), a genome-scale metabolic model of Limosilactobacillus reuteri. It holds 9 reactions and 5 genes.

1. S-adenosylmethione:2-demthylmenaquinone methyltransferase (menaquinone 7) (AMMQT7), EC 2.1.1.163
   2-Demethylmenaquinone 7 + S-Adenosyl-L-methionine + NADPH -> S-Adenosyl-L-homocysteine + Menaquinol 7 + NADP+  (cytosol)
   Genes: AC5u0009GL001463

2. S-adenosylmethione:2-demthylmenaquinone methyltransferase (menaquinone 7) (R09736 ), EC 2.1.1.163
   S-Adenosyl-L-methionine + Demethylmenaquinol <-> S-Adenosyl-L-homocysteine + Menaquinol  (cytosol)
   Genes: AC5u0009GL001463

3. S-adenosylmethione:2-demethylmenaquinone methyltransferase (AMMQT8_2), EC 2.1.1.163
   2-Demethylmenaquinone 8 + S-Adenosyl-L-methionine -> S-Adenosyl-L-homocysteine + H+ + Menaquinone 8  (cytosol)
   Genes: AC5u0009GL001463

4. o-succinylbenzoate-CoA ligase (SUCBZL), EC 6.2.1.26
   ATP + CoA + o-Succinylbenzoate -> AMP + Diphosphate + O-Succinylbenzoyl-CoA  (cytosol)
   Genes: AC5u0009GL001766

5. naphthoate synthase (NPHS), EC 4.1.3.36
   O-Succinylbenzoyl-CoA -> CoA + 1,4-Dihydroxy-2-naphthoate  (cytosol)
   Genes: AC5u0009GL001767

6. 1,4-dihydroxy-2-naphthoate octaprenyltransferase (R10757), EC 2.5.1.74
   1,4-Dihydroxy-2-naphthoate + all-trans-Polyprenyl diphosphate <-> CO2 + Diphosphate + Demethylmenaquinol  (cytosol)
   Genes: AC5u0009GL002179

7. 1,4-dihydroxy-2-naphthoyl-CoA hydrolase (R07262), EC 3.1.2.28
   H2O + 1,4-Dihydroxy-2-naphthoyl-CoA <-> CoA + 1,4-Dihydroxy-2-naphthoate  (cytosol)
   Genes: AC5u0009GL001768

8. naphthoate synthase (NPHS2), EC 4.1.3.36
   O-Succinylbenzoyl-CoA -> H2O + 1,4-Dihydroxy-2-naphthoyl-CoA  (cytosol)
   Genes: AC5u0009GL001767

9. S-adenosylmethione:2-demthylmenaquinole methyltransferase (menaquinone 8) (HL_AMMQLT8), EC 2.1.1.163
   S-Adenosyl-L-methionine + 2-Demethylmenaquinol 8 -> S-Adenosyl-L-homocysteine + H+ + Menaquinol 8  (cytosol)
   Genes: AC5u0009GL001463